One subsystem of iMM904_NADcorrected_1127_FTHFLm_Rintala_Aerobic (tlawrence3/Tasmanian-Devil), a genome-scale metabolic model of Saccharomyces cerevisiae S288C: 26 reactions and 17 genes.

1. 3 Methyl 2 oxobutanoate decarboxylase, EC 4.1.1.72
   3 Methyl 2 oxobutanoate + H -> 2_methylpropanal + CO2  (cytoplasm)
   Genes: PDC5 or PDC1 or (PDC6 and PDC6)

2. aldehyde dehydrogenase isobutyl alcohol NAD, EC 1.1.1.1
   2_methylpropanal + H + Nicotinamide adenine dinucleotide reduced -> isobutyl_alcohol + NAD+  (cytoplasm)
   Genes: ADH4 or ADH5 or SFA1 or ADH1 or ADH2

3. Alcohol Acetyltransferase isobutyl alcohol
   Acetyl_CoA + isobutyl_alcohol -> Coenzyme_A + isobutyl_acetate  (cytoplasm)
   Genes: ATF1 or ATF2

4. Isobutyl acetate hydrolyzing esterase, EC 3.1
   H2O + isobutyl_acetate -> Acetate + H + isobutyl_alcohol  (cytoplasm)
   Genes: IAH1

5. aldehyde dehydrogenase isobutyl alcohol NADP, EC 1.1.1, 1.1.1.1, 1.1.1.21
   2_methylpropanal + H + Nicotinamide adenine dinucleotide phosphate reduced -> isobutyl_alcohol + NADP+  (cytoplasm)
   Genes: CSG2 or ADH6

6. 3 Methyl 2 oxopentanoate decarboxylase, EC 4.1.1.72
   S 3 Methyl 2 oxopentanoate + H -> 2_methylbutyraldehyde + CO2  (cytoplasm)
   Genes: PDC1 or THI3 or PDC5 or PDC6 or ARO10

7. aldehyde dehydrogenase 2 methylbutanol NAD, EC 1.1.1.1, 1.1.1.2
   2_methylbutyraldehyde + H + Nicotinamide adenine dinucleotide reduced -> 2 methyl 1 butanol + NAD+  (cytoplasm)
   Genes: ADH5 or ADH2 or SFA1 or ADH4 or ADH1

8. Alcohol Acetyltransferase 2 methylbutanol
   2 methyl 1 butanol + Acetyl_CoA -> 2 methylbutyl acetate + Coenzyme_A  (cytoplasm)
   Genes: ATF1 or ATF2

9. aldehyde dehydrogenase 2 methylbutanol NADP, EC 1.1.1.2, 1.1.1.21
   2_methylbutyraldehyde + H + Nicotinamide adenine dinucleotide phosphate reduced -> 2 methyl 1 butanol + NADP+  (cytoplasm)
   Genes: YPR1 or ADH6 or CSG2

10. 4 Methyl 2 oxopentanoate decarboxylase, EC 4.1.1.1
   4 Methyl 2 oxopentanoate + H -> 3_Methylbutanal + CO2  (cytoplasm)
   Genes: THI3 or ARO10

11. aldehyde dehydrogenase isoamyl alcohol NAD, EC 1.1.1.1, 1.1.1.265
   3_Methylbutanal + H + Nicotinamide adenine dinucleotide reduced -> Isoamyl_alcohol + NAD+  (cytoplasm)
   Genes: SFA1 or ADH4 or ADH2 or ADH1 or ADH5

12. Alcohol Acetyltransferase isoamyl alcohol, EC 2.3.1.84
   Acetyl_CoA + Isoamyl_alcohol -> Coenzyme_A + isoamyl_acetate  (cytoplasm)
   Genes: ATF1 or ATF2

13. Isoamyl acetate hydrolyzing esterase, EC 3.1
   H2O + isoamyl_acetate -> Acetate + H + Isoamyl_alcohol  (cytoplasm)
   Genes: IAH1

14. aldehyde dehydrogenase isoamyl alcohol NADP, EC 1.1.1.265
   3_Methylbutanal + H + Nicotinamide adenine dinucleotide phosphate reduced -> Isoamyl_alcohol + NADP+  (cytoplasm)
   Genes: ADH6 or CSG2

15. aldehyde dehydrogenase 2 methylbutanol NAD mitochondrial, EC 1.1.1.1, 1.1.1.2
   2_methylbutyraldehyde + H + Nicotinamide adenine dinucleotide reduced -> 2 methyl 1 butanol + NAD+  (mitochondrion)
   Genes: ADH3

16. aldehyde dehydrogenase isobutyl alcohol NAD mitochondrial, EC 1.1.1.1
   2_methylpropanal + H + Nicotinamide adenine dinucleotide reduced -> isobutyl_alcohol + NAD+  (mitochondrion)
   Genes: ADH3

17. aldehyde dehydrogenase isoamyl alcohol NAD mitochondrial, EC 1.1.1.1, 1.1.1.265
   3_Methylbutanal + H + Nicotinamide adenine dinucleotide reduced -> Isoamyl_alcohol + NAD+  (mitochondrion)
   Genes: ADH3

18. aldehyde dehydrogenase 2 phenylethanol NAD mitochondrial, EC 1.1.1.1, 1.1.1.90
   H + Nicotinamide adenine dinucleotide reduced + Phenylacetaldehyde -> 2_phenylethanol + NAD+  (mitochondrion)
   Genes: ADH3

19. aldehyde dehydrogenase tryptophol NAD, EC 1.1.1.190
   H + Indole 3 acetaldehyde + Nicotinamide adenine dinucleotide reduced -> Indole 3 ethanol + NAD+  (cytoplasm)
   Genes: ADH4 or SFA1 or ADH2 or ADH5 or ADH1

20. aldehyde dehydrogenase tryptophol NAD mitochondrial, EC 1.1.1.190
   H + Indole 3 acetaldehyde + Nicotinamide adenine dinucleotide reduced -> Indole 3 ethanol + NAD+  (mitochondrion)
   Genes: ADH3

21. Phenylpyruvate decarboxylase, EC 4.1.1.-, 4.1.1.43
   H + Phenylpyruvate -> CO2 + Phenylacetaldehyde  (cytoplasm)
   Genes: PDC1 or PDC5 or PDC6 or ARO10

22. aldehyde dehydrogenase 2 phenylethanol NAD, EC 1.1.1.1, 1.1.1.90
   H + Nicotinamide adenine dinucleotide reduced + Phenylacetaldehyde -> 2_phenylethanol + NAD+  (cytoplasm)
   Genes: ADH4 or ADH2 or SFA1 or ADH1 or ADH5

23. Alcohol Acetyltransferase Phenylethanol alcohol, EC 2.3.1.224
   2_phenylethanol + Acetyl_CoA -> Coenzyme_A + Phenethyl_acetate  (cytoplasm)
   Genes: ATF1 or ATF2

24. aldehyde dehydrogenase 2 phenylethanol NADP, EC 1.1.1, 1.1.1.21
   H + Nicotinamide adenine dinucleotide phosphate reduced + Phenylacetaldehyde -> 2_phenylethanol + NADP+  (cytoplasm)
   Genes: ADH6 or CSG2

25. Ethyl acetate hydrolyzing esterase
   Acetic_ester + H2O -> Acetate + Ethanol + H  (cytoplasm)
   Genes: IAH1

26. Alcohol Acetyltransferase ethanol
   Acetyl_CoA + Ethanol -> Acetic_ester + Coenzyme_A  (cytoplasm)
   Genes: ATF1 or ATF2

Genes: PDC5, PDC1, PDC6, THI3, ARO10, IAH1, ADH5, ADH2, SFA1, ADH4, ADH1, ADH3, YPR1, ADH6, CSG2, ATF1, ATF2

Subsystem: Complex Alcohol Metabolism